Cardiolipin Biosynthesis CL(15:0/a-15:0/20:0/21:0) (PW306073)

Organism: Mus musculus
Category: Metabolic
Propagated by homology from PW224100

Reactions among these elements
1. Dihydroxyacetone phosphate + NADH => Glycerol 3-phosphate + NAD; catalysed by Glycerol-3-phosphate dehydrogenase [NAD(+)], cytoplasmic (Gpd1)
2. CDP-DG(15:0/15:0) + Glycerol 3-phosphate => PGP(15:0/15:0) + Cytidine monophosphate; catalysed by CDP-diacylglycerol--glycerol-3-phosphate 3-phosphatidyltransferase, mitochondrial

Proteins
Glycerol-3-phosphate dehydrogenase [NAD(+)], cytoplasmic (Gpd1, P13707); Glycerol-3-phosphate dehydrogenase [NAD(+)], cytoplasmic (Gpd1, Q5DTS5); 1-Acyl-sn-glycerol-3-phosphate acyltransferase epsilon (Agpat5, Q9D1E8); 1-acyl-sn-glycerol-3-phosphate acyltransferase epsilon (Agpat5, Q8CGN6); Phosphatidate cytidylyltransferase 2 (Cds2, Q99L43); Phosphatidate cytidylyltransferase 2 (Cds2, Q6NSU1); CDP-diacylglycerol--glycerol-3-phosphate 3-phosphatidyltransferase, mitochondrial (Pgs1, Q8BHF7); CDP-diacylglycerol--glycerol-3-phosphate 3-phosphatidyltransferase, mitochondrial (Pgs1, Q8R4R7); Phosphatidylglycerophosphatase and protein-tyrosine phosphatase 1 (Ptpmt1, Q66GT5); Phosphatidylglycerophosphatase and protein-tyrosine phosphatase 1 (Ptpmt1, Q9D622); Glycerol-3-phosphate acyltransferase; Cardiolipin synthase

Genes in the diagram
Gpam, Crls1

Metabolites
CDP-DG(15:0/15:0); Coenzyme A; Cytidine monophosphate; Cytidine triphosphate; Dihydroxyacetone phosphate; Glycerol 3-phosphate; Hydrogen Ion; LysoPA(15:0/0:0); NAD; NADH; Oleoyl-CoA; PA(15:0/15:0); PG(16:0/16:0); PGP(15:0/15:0); Phosphate; Pyrophosphate; Tetradecanoyl-CoA ; Water

Summary
Cardiolipin (CL) is an important component of the inner mitochondrial membrane where it constitutes about 20% of the total lipid composition. It is essential for the optimal function of numerous enzymes that are involved in mitochondrial energy metabolism (Wikipedia). Cardiolipin biosynthesis occurs mainly in the mitochondria, but there also exists an alternative synthesis route for CDP-diacylglycerol that takes place in the endoplasmic reticulum. This second route may supplement this pathway. All membrane-localized enzymes are coloured dark green in the image. First, dihydroxyacetone phosphate (or glycerone phosphate) from glycolysis is used by the cytosolic enzyme glycerol-3-phosphate dehydrogenase [NAD(+)] to synthesize sn-glycerol 3-phosphate. Second, the mitochondrial outer membrane enzyme glycerol-3-phosphate acyltransferase esterifies an acyl-group to the sn-1 position of sn-glycerol 3-phosphate to form 1-acyl-sn-glycerol 3-phosphate (lysophosphatidic acid or LPA). Third, the enzyme 1-acyl-sn-glycerol-3-phosphate acyltransferase converts LPA into phosphatidic acid (PA or 1,2-diacyl-sn-glycerol 3-phosphate) by esterifying an acyl-group to the sn-2 position of the glycerol backbone. PA is then transferred to the inner mitochondrial membrane to continue cardiolipin synthesis. Fourth, magnesium-dependent phosphatidate cytidylyltransferase catalyzes the conversion of PA into CDP-diacylglycerol. Fifth, CDP-diacylglycerol--glycerol-3-phosphate 3-phosphatidyltransferase synthesizes phosphatidylglycerophosphate (PGP). Sixth, phosphatidylglycerophosphatase and protein-tyrosine phosphatase dephosphorylates PGP to form phosphatidylglycerol (PG). Last, cardiolipin synthase catalyzes the synthesis of cardiolipin by transferring a phosphatidyl group from a second CDP-diacylglycerol to PG. It requires a divalent metal cation cofactor.